# Cardiolipin Biosynthesis CL(i-13:0/a-15:0/i-17:0/i-24:0) (SMP0055801, PW056718)

Organism: Homo sapiens
Category: Disease

## Reactions and transport
1. NADH + Dihydroxyacetone phosphate + Hydrogen Ion => NAD + Glycerol 3-phosphate; catalyst: Glycerol-3-phosphate dehydrogenase [NAD(+)], cytoplasmic (GPD1)
2. Isotridecanoyl-CoA + Glycerol 3-phosphate => Coenzyme A + LPA(i-13:0/0:0); catalyst: Glycerol-3-phosphate acyltransferase 1, mitochondrial (GPAM)
3. LPA(i-13:0/0:0) + Anteisopentadecanoyl-CoA => Coenzyme A + PA(i-13:0/a-15:0); catalyst: 1-acyl-sn-glycerol-3-phosphate acyltransferase epsilon (AGPAT5)
4. Cytidine triphosphate + PA(i-13:0/a-15:0) => CDP-DG(i-13:0/a-15:0) + Pyrophosphate; catalyst: Phosphatidate cytidylyltransferase 2 (CDS2); EC 2.7.7.41
5. CDP-DG(i-13:0/a-15:0) + Glycerol 3-phosphate => PGP(i-13:0/a-15:0) + Cytidine monophosphate; catalyst: CDP-diacylglycerol--glycerol-3-phosphate 3-phosphatidyltransferase, mitochondrial (PGS1); EC 2.7.8.5
6. PGP(i-13:0/a-15:0) + Water => PG(i-13:0/a-15:0) + Phosphate; catalyst: Phosphatidylglycerophosphatase and protein-tyrosine phosphatase 1 (PTPMT1)
7. PG(i-13:0/a-15:0) + CDP-DG(i-17:0/i-24:0) => Cytidine monophosphate + CL(i-13:0/a-15:0/i-17:0/i-24:0); catalyst: Cardiolipin synthase (CRLS1)

## Linked pathways
Glycolysis via Dihydroxyacetone phosphate

## Proteins
Phosphatidate cytidylyltransferase 2 (CDS2, O95674); Cardiolipin synthase (CRLS1, Q9UJA2); CDP-diacylglycerol--glycerol-3-phosphate 3-phosphatidyltransferase, mitochondrial (PGS1, Q32NB8); Glycerol-3-phosphate acyltransferase 1, mitochondrial (GPAM, Q9HCL2); Glycerol-3-phosphate dehydrogenase [NAD(+)], cytoplasmic (GPD1, P21695); Phosphatidylglycerophosphatase and protein-tyrosine phosphatase 1 (PTPMT1, Q8WUK0); 1-acyl-sn-glycerol-3-phosphate acyltransferase epsilon (AGPAT5, Q9NUQ2)

## Metabolites
Anteisopentadecanoyl-CoA; CDP-DG(i-13:0/a-15:0); CDP-DG(i-17:0/i-24:0); CL(i-13:0/a-15:0/i-17:0/i-24:0); Coenzyme A; Cytidine monophosphate; Cytidine triphosphate; Dihydroxyacetone phosphate; Glycerol 3-phosphate; Hydrogen Ion; Isotridecanoyl-CoA; LPA(i-13:0/0:0); NAD; NADH; PA(i-13:0/a-15:0); PG(i-13:0/a-15:0); PGP(i-13:0/a-15:0); Phosphate; Pyrophosphate; Water

## Summary
Cardiolipin (CL) is an important component of the inner mitochondrial membrane where it constitutes about 20% of the total lipid composition. It is essential for the optimal function of numerous enzymes that are involved in mitochondrial energy metabolism. (Wikipedia) Cardiolipin biosynthesis occurs mainly in the mitochondria, but there also exists an alternative synthesis route for CDP-diacylglycerol that takes place in the endoplasmic reticulum. This second route may supplement this pathway. All membrane-localized enzymes are coloured dark green in the image. First, dihydroxyacetone phosphate (or glycerone phosphate) from glycolysis is used by the cytosolic enzyme glycerol-3-phosphate dehydrogenase [NAD(+)] to synthesize sn-glycerol 3-phosphate. Second, the mitochondrial outer membrane enzyme glycerol-3-phosphate acyltransferase esterifies an acyl-group to the sn-1 position of sn-glycerol 3-phosphate to form 1-acyl-sn-glycerol 3-phosphate (lysophosphatidic acid or LPA). Third, the enzyme 1-acyl-sn-glycerol-3-phosphate acyltransferase converts LPA into phosphatidic acid (PA or 1,2-diacyl-sn-glycerol 3-phosphate) by esterifying an acyl-group to the sn-2 position of the glycerol backbone. PA is then transferred to the inner mitochondrial membrane to continue cardiolipin synthesis. Fourth, magnesium-dependent phosphatidate cytidylyltransferase catalyzes the conversion of PA into CDP-diacylglycerol. Fifth, CDP-diacylglycerol--glycerol-3-phosphate 3-phosphatidyltransferase synthesizes phosphatidylglycerophosphate (PGP). Sixth, phosphatidylglycerophosphatase and protein-tyrosine phosphatase dephosphorylates PGP to form phosphatidylglycerol (PG). Last, cardiolipin synthase catalyzes the synthesis of cardiolipin by transferring a phosphatidyl group from a second CDP-diacylglycerol to PG. It requires a divalent metal cation cofactor. Newly synthesized cardiolipins undergo remodeling, a process carried out by the enzyme tafazzin. A mutated tafazzin gene disrupts this post-synthetic remodeling and causes Barth syndrome (BTHS), an X-linked human disease (PMID: 16973164). BTHS patients seem to lack acyl specificity and consequently, many potential cardiolipin species can exist (PMID: 16226238).

## References
PMID 16678169, PMID 21173190, PMID 22409430, PMID 18238778, PMID 16460752, PMID 24549054, PMID 7772607, PMID 14702039, PMID 17974005